Methionine Biosynthesis in an organism or community that the file does not name
Subsystem of TBhypometabat3815Balanced (celawson87/reverseEcology), a genome-scale metabolic model of an organism or community that the file does not name. It holds 4 reactions and 6 genes.

1. Cystathionine L-homocysteine-lyase (deaminating) (rxn00950), EC 4.4.1.8
   H2O + Cystathionine => Homocysteine + Pyruvate + NH3  (cytoplasm)
   Genes: kb|g.234910.CDS.172

2. S-Adenosyl-L-methionine:L-homocysteine S-methyltransferase (rxn00452), EC 2.1.1.10
   Homocysteine + S-Adenosyl-L-methionine => H+ + L-Methionine + S-Adenosyl-homocysteine  (cytoplasm)
   Genes: kb|g.234910.CDS.374

3. Acetyl-CoA:L-homoserine O-acetyltransferase (rxn01303), EC 2.3.1.31
   Acetyl-CoA + L-Homoserine => CoA + O-Acetyl-L-homoserine  (cytoplasm)
   Genes: kb|g.234910.CDS.2040

4. O-Succinyl-L-homoserine succinate-lyase (adding cysteine) (rxn05957), EC 2.5.1.48, 4.2.99.9, 2.5.1.-
   H2S + O-Succinyl-L-homoserine => H+ + Homocysteine + Succinate  (cytoplasm)
   Genes: kb|g.234910.CDS.2042 or kb|g.234910.CDS.1105 or kb|g.234910.CDS.1170